iCEL1314 (mxl6w94/C.elegans-longevity-simulation): Transport (part 1 of 3)
Organism: Caenorhabditis elegans
618 reactions and 85 genes.
The model file names no subsystems; reactions are grouped by the subsystem or pathway that their identifiers have in BiGG, VMH, KEGG or MetaCyc, so a group may be only a fragment of its pathway.

1. 3-Hydroxypropanoate transport (TCE5368)
   3-Hydroxypropanoate [cytosol] <-> 3-Hydroxypropanoate [extracellular space]

2. 5-Oxoproline transport (TCE5361)
   5-Oxoproline [extracellular space] + 2 Sodium [extracellular space] <-> 2 Sodium [cytosol] + 5-Oxoproline [cytosol]

3. 5,6-Dihydrothymine transport (TCE5360)
   "5,6-Dihydrothymine" [cytosol] <-> "5,6-Dihydrothymine" [extracellular space]

4. 5,6-dihydrouracil transport (TCE5363)
   "5,6-dihydrouracil" [cytosol] <-> "5,6-dihydrouracil" [extracellular space]

5. 3-Methyl-2-oxobutanoate transport (TCE5362)
   3-Methyl-2-oxobutanoate [extracellular space] <-> 3-Methyl-2-oxobutanoate [cytosol]

6. 3-Methyl-2-oxobutanoate transport (TCM1034)
   3-Methyl-2-oxobutanoate [cytosol] <-> 3-Methyl-2-oxobutanoate [mitochondria]

7. 3-Hydroxy-2-methylpropanoate transport (TCE5364)
   3-Hydroxy-2-methylpropanoate [cytosol] <-> 3-Hydroxy-2-methylpropanoate [extracellular space]

8. D-Glyceraldehyde transport (TCE5367)
   D-Glyceraldehyde [extracellular space] + Sodium [extracellular space] <-> Sodium [cytosol] + D-Glyceraldehyde [cytosol]

9. Succinic semialdehyde transport (TCE5366)
   Succinic semialdehyde [cytosol] <-> Succinic semialdehyde [extracellular space]

10. D-Mannose transport (TCE0424)
   D-Mannose [extracellular space] <-> D-Mannose [cytosol]

11. Adenine transport (TCE0333)
   Adenine [extracellular space] <-> Adenine [cytosol]

12. Adenine transport (TCM1053)
   Adenine [cytosol] <-> Adenine [mitochondria]

13. Maltose transport (TCE0332)
   Maltose [extracellular space] <-> Maltose [cytosol]

14. D-Galactose transport (TCE0338)
   D-Galactose [extracellular space] <-> D-Galactose [cytosol]

15. Aminoacetone transport (TCM0144)
   Aminoacetone [mitochondria] -> Aminoacetone [cytosol]

16. Aminoacetone transport (TCE5370)
   Aminoacetone [extracellular space] <-> Aminoacetone [cytosol]

17. 2-Oxobutanoate transport (TCE5365)
   2-Oxobutanoate [extracellular space] <-> 2-Oxobutanoate [cytosol]

18. 2-Oxobutanoate transport (cytosol/mitochondria) (TCM5059)
   2-Oxobutanoate [cytosol] -> 2-Oxobutanoate [mitochondria]

19. 2-Oxobutanoate transport (mitochondria/cytosol) (TCM5058)
   2-Oxobutanoate [mitochondria] -> 2-Oxobutanoate [cytosol]

20. taurocholic acid transport (TCE0795)
   taurocholic acid [extracellular space] <-> taurocholic acid [cytosol]

21. Bacterial outer LPS (except for the first two monomers embedded in lipa) uptake (DGR0015)
   Outer section of lipopolysaccharide (bacteria) [extracellular space] -> Outer section of lipopolysaccharide (bacteria) [cytosol]

22. Bacterial lipa (inner LPS and first two monomers of outer section) uptake (DGR0014)
   KDO(2)-lipid (A) [extracellular space] -> KDO(2)-lipid (A) [cytosol]

23. Bacterial peptidoglycan uptake (DGR0011)
   Peptidoglycan subunit of bacteria [extracellular space] -> Peptidoglycan subunit of bacteria [cytosol]

24. Bacterial DNA uptake (DGR0010)
   DNA component of bacterial diet [extracellular space] -> DNA component of bacterial diet [cytosol]

25. Bacterial phosphatidylethanolamine uptake (DGR0018)
   Phosphatidylethanolamine (bacteria) [extracellular space] -> Phosphatidylethanolamine (bacteria) [cytosol]

26. Phosphatidylethanolamine (bacteria) transport (TCM0078)
   Phosphatidylethanolamine (bacteria) [cytosol] <-> Phosphatidylethanolamine (bacteria) [mitochondria]

27. testosterone transport (TCE6001)
   Testosterone [cytosol] <-> Testosterone [extracellular space]

28. N-acetylgalactosamine transport (TCE6002)
   N-Acetyl-D-galactosamine [cytosol] <-> N-Acetyl-D-galactosamine [extracellular space]

29. Octanoyl-CoA (n-C8:0CoA) transport (TCM0210)
   Octanoyl-CoA (n-C8:0CoA) [cytosol] -> Octanoyl-CoA (n-C8:0CoA) [mitochondria]

30. dATP and ATP transport (TCM0216)
   ATP [mitochondria] + dATP [cytosol] -> ATP [cytosol] + dATP [mitochondria]

31. Assembly of biomass (without storage or collagen) (BIO0105)
   0.221119 RNA (biomass) [cytosol] + 0.152058 Phospholipids [cytosol] + 1.34979 Mitochondrial protein [mitochondria] + 0.0001 Minor components of biomass [cytosol] + 5.39173 Non-mitochondrial protein [cytosol] + 0.019129 DNA (biomass) [cytosol] + 0.068686 Glycan pool [cytosol] -> Body Biomass [cytosol]

32. Assembly of biomass (without DNA, storage, or collagen) (BIO0106)
   0.222489 RNA (biomass) [cytosol] + 0.153 Phospholipids [cytosol] + 1.35815 Mitochondrial protein [mitochondria] + 0.0001 Minor components of biomass [cytosol] + 5.42514 Non-mitochondrial protein [cytosol] + 0.069111 Glycan pool [cytosol] -> Body Biomass [cytosol]

33. Assembly of biomass (without DNA or storage) (BIO0101)
   0.222489 RNA (biomass) [cytosol] + 0.153 Phospholipids [cytosol] + 1.35815 Mitochondrial protein [mitochondria] + 0.0001 Minor components of biomass [cytosol] + 4.747 Non-mitochondrial protein [cytosol] + 0.238613 Collagen [cytosol] + 0.069111 Glycan pool [cytosol] -> Body Biomass [cytosol]

34. Phosphatidylcholine transport (TCM0108)
   H2O [cytosol] + ATP [cytosol] + Phosphatidylcholine [mitochondria] -> Phosphatidylcholine [cytosol] + H+ [cytosol] + ADP [cytosol] + Phosphate [cytosol]

35. phosphatidylcholine export (TCE5122)
   Phosphatidylcholine [cytosol] + H2O [cytosol] + ATP [cytosol] -> Phosphatidylcholine [extracellular space] + H+ [cytosol] + ADP [cytosol] + Phosphate [cytosol]

36. phosphatidylcholine import (TCE5123)
   Phosphatidylcholine [extracellular space] -> Phosphatidylcholine [cytosol]

37. Glycine betaine transport (TCM0106)
   Glycine betaine [mitochondria] <-> Glycine betaine [cytosol]

38. Glycine betaine and Sodium transport (TCE0752)
   Glycine betaine [extracellular space] + 2 Sodium [extracellular space] <-> 2 Sodium [cytosol] + Glycine betaine [cytosol]

39. Reduced glutathione transport (TCE5376)
   Reduced glutathione [cytosol] -> Reduced glutathione [extracellular space]

40. Procollagen 5-hydroxy-L-lysine transport (TCE5377)
   Procollagen 5-hydroxy-L-lysine [cytosol] <-> Procollagen 5-hydroxy-L-lysine [extracellular space]

41. Formaldehyde transport (TCE5374)
   Formaldehyde [extracellular space] <-> Formaldehyde [cytosol]

42. Formaldehyde transport (TCM0134)
   Formaldehyde [mitochondria] <-> Formaldehyde [cytosol]

43. ATP transport (TCE5375)
   ATP [cytosol] <-> ATP [extracellular space]

44. Ethanolamine transport (TCE5372)
   Ethanolamine [extracellular space] <-> Ethanolamine [cytosol]

45. Fe3+ transport (TCE5373)
   Fe3+ [cytosol] -> Fe3+ [extracellular space]

46. Glyoxylate transport (TCE5371)
   Glyoxylate [cytosol] -> Glyoxylate [extracellular space]

47. galactosyl glucosyl ceramide transport (TCE5378)
   galactosyl glucosyl ceramide [cytosol] <-> galactosyl glucosyl ceramide [extracellular space]

48. Phosphatidylinositol secretion (TCE5379)
   Phosphatidylinositol [cytosol] -> Phosphatidylinositol [extracellular space]

49. Deoxyguanosine transport (TCE0788)
   Deoxyguanosine [extracellular space] <-> Deoxyguanosine [cytosol]

50. Deoxyguanosine transport (TCM0168)
   Deoxyguanosine [cytosol] <-> Deoxyguanosine [mitochondria]

51. L-Arabinose transport (TCE1309)
   L-Arabinose [extracellular space] <-> L-Arabinose [cytosol]

52. Glycerol transport (TCE1308)
   Glycerol [cytosol] <-> Glycerol [extracellular space]

53. L-Carnitine transport (TCE1307)
   L-Carnitine [extracellular space] <-> L-Carnitine [cytosol]

54. Glycine transport (TCE1306)
   Glycine [extracellular space] <-> Glycine [cytosol]

55. Glycine transport (TCM0145)
   Glycine [cytosol] <-> Glycine [mitochondria]

56. Xylitol transport (TCE1305)
   Xylitol [extracellular space] <-> Xylitol [cytosol]

57. L-Proline transport (TCE1303)
   L-Proline [extracellular space] <-> L-Proline [cytosol]

58. L-Proline transport (TCM1291)
   L-Proline [cytosol] <-> L-Proline [mitochondria]

59. O2 transport (TCE1301)
   O2 [extracellular space] <-> O2 [cytosol]

60. Ethanol transport (TCE1300)
   Ethanol [extracellular space] <-> Ethanol [cytosol]

61. Ethanol transport (TCM1048)
   Ethanol [cytosol] <-> Ethanol [mitochondria]

62. Pyridoxine transport (TCE0430)
   Pyridoxine [extracellular space] <-> Pyridoxine [cytosol]

63. Selenocysteine transport (TCE5069)
   Selenocysteine [cytosol] <-> Selenocysteine [extracellular space]

64. selenite transport (TCE5066)
   Selenite [cytosol] <-> Selenite [extracellular space]

65. Hypoxanthine transport (TCE0544)
   Hypoxanthine [extracellular space] <-> Hypoxanthine [cytosol]

66. L-Serine transport (TCE1137)
   L-Serine [extracellular space] <-> L-Serine [cytosol]

67. L-Serine transport (TCM1085)
   L-Serine [cytosol] <-> L-Serine [mitochondria]

68. Hexadecanoate (n-C16:0) transport (TCE0329)
   Hexadecanoate (n-C16:0) [extracellular space] <-> Hexadecanoate (n-C16:0) [cytosol]

69. L-Alanine transport (TCE1297)
   L-Alanine [extracellular space] <-> L-Alanine [cytosol]

70. alanine transport into mitochondria (TCM5030)
   L-Alanine [cytosol] -> L-Alanine [mitochondria]

71. Bacterial peptide uptake (DGR0008)
   Protein component of bacterial diet [extracellular space] -> Protein component of bacterial diet [cytosol]

72. Bacterial RNA uptake (DGR0009)
   RNA component of bacterial diet [extracellular space] -> RNA component of bacterial diet [cytosol]

73. L-3-Amino-isobutanoate transport (TCM0177)
   L-3-Amino-isobutanoate [mitochondria] -> L-3-Amino-isobutanoate [cytosol]

74. L-3-Amino-isobutanoate transport (TCE5416)
   L-3-Amino-isobutanoate [extracellular space] <-> L-3-Amino-isobutanoate [cytosol]

75. Protoheme transport (TCM0176)
   Protoheme [mitochondria] <-> Protoheme [cytosol]

76. Protoheme active transport (TCE5403)
   H2O [cytosol] + ATP [cytosol] + Protoheme [cytosol] -> Protoheme [extracellular space] + H+ [cytosol] + ADP [cytosol] + Phosphate [cytosol]

77. heme transport into intestine (TCE5006)
   Protoheme [extracellular space] -> Protoheme [cytosol]
   Genes: hrg-1 [WBGene00019830] or hrg-4 [WBGene00009493]

78. heptaglutamyl folate (THF) transport (TCM0174)
   heptaglutamyl folate (THF) [mitochondria] -> heptaglutamyl folate (THF) [cytosol]

79. Deoxyribose transport (TCE0745)
   Deoxyribose [extracellular space] <-> Deoxyribose [cytosol]

80. 2-oxoglutaramate drain (TCE5093)
   alpha-Ketoglutaramate [cytosol] -> alpha-Ketoglutaramate [extracellular space]

81. galactitol transport (TCE5092)
   Galactitol [cytosol] <-> Galactitol [extracellular space]

82. 4-Hydroxybenzoate secretion (TCE5096)
   4-Hydroxybenzoate [cytosol] -> 4-Hydroxybenzoate [extracellular space]

83. UTP transport (TCE5302)
   UTP [cytosol] <-> UTP [extracellular space]

84. ITP transport (TCE5301)
   ITP [cytosol] <-> ITP [extracellular space]

85. UDP-D-glucuronate transport (TCE5300)
   UDP-D-glucuronate [extracellular space] <-> UDP-D-glucuronate [cytosol]

86. 3,5-Diiodo-L-tyrosine transport (TCE5306)
   "3,5-Diiodo-L-tyrosine" [cytosol] + Sodium [extracellular space] <-> Sodium [cytosol] + "3,5-Diiodo-L-tyrosine" [extracellular space]

87. 25-Hydroxycholesterol transport (TCE5309)
   25-Hydroxycholesterol [cytosol] -> 25-Hydroxycholesterol [extracellular space]

88. 27-Hydroxycholesterol transport (TCE5308)
   27-Hydroxycholesterol [cytosol] -> 27-Hydroxycholesterol [extracellular space]

89. Prostaglandin E2 transport (TCE0474)
   Prostaglandin E2 [extracellular space] <-> Prostaglandin E2 [cytosol]

90. CDP diacylglycerol  transport (TCM0195)
   CDP diacylglycerol [cytosol] <-> CDP diacylglycerol [mitochondria]

91. CO2 transport (TCE1310)
   CO2 [extracellular space] <-> CO2 [cytosol]

92. Acetate transport (TCE1311)
   Acetate [extracellular space] <-> Acetate [cytosol]

93. Acetate transport (TCM0190)
   Acetate [cytosol] <-> Acetate [mitochondria]

94. H2O transport (TCE1312)
   H2O [extracellular space] <-> H2O [cytosol]

95. Nicotinate transport (TCE0687)
   Nicotinate [extracellular space] -> Nicotinate [cytosol]

96. Nicotinic acid (niacin) transport (TCE5405)
   Nicotinate [extracellular space] + Sodium [extracellular space] <-> Sodium [cytosol] + Nicotinate [cytosol]

97. Spermine transport (TCE5411)
   Spermine [extracellular space] <-> Spermine [cytosol]

98. Spermidine transport (TCE5410)
   Spermidine [cytosol] <-> Spermidine [extracellular space]

99. arachidonic acid transport (TCE0352)
   arachidonic acid [extracellular space] <-> arachidonic acid [cytosol]

100. L-2-Aminoadipate transport (TCE5346)
   L-2-Aminoadipate [extracellular space] <-> L-2-Aminoadipate [cytosol]

101. Phosphate transport (TCM1292)
   Phosphate [cytosol] <-> Phosphate [mitochondria]

102. Phenylpyruvate transport (TCE5343)
   Phenylpyruvate [extracellular space] <-> Phenylpyruvate [cytosol]

103. Thiocyanate transport (TCM0162)
   Thiocyanate [mitochondria] -> Thiocyanate [cytosol]

104. Thiocyanate transport (TCE0487)
   Thiocyanate [cytosol] -> Thiocyanate [extracellular space]

105. ADP and dCTP transport (TCM0165)
   ADP [mitochondria] + dCTP [cytosol] -> dCTP [mitochondria] + ADP [cytosol]

106. N-acetylglucosamine uptake (TCE5080)
   N-Acetyl-D-glucosamine [cytosol] <-> N-Acetyl-D-glucosamine [extracellular space]

107. xanthurenate transport (TCE5083)
   Xanthurenic acid [cytosol] <-> Xanthurenic acid [extracellular space]

108. 7alpha-Hydroxycholest-4-en-3-one transport (TCE5310)
   Sodium [cytosol] + 7alpha-Hydroxycholest-4-en-3-one [cytosol] <-> 7alpha-Hydroxycholest-4-en-3-one [extracellular space] + Sodium [extracellular space]

109. S-Adenosyl-L-homocysteine transport (TCE5311)
   S-Adenosyl-L-homocysteine [extracellular space] <-> S-Adenosyl-L-homocysteine [cytosol]

110. S-Adenosyl-L-homocysteine transport (TCM1091)
   S-Adenosyl-L-homocysteine [cytosol] <-> S-Adenosyl-L-homocysteine [mitochondria]

111. Orotidine 5'-phosphate transport (TCE5312)
   Orotidine 5'-phosphate [extracellular space] <-> Orotidine 5'-phosphate [cytosol]

112. Xanthosine 5'-phosphate transport (TCE5313)
   Xanthosine 5'-phosphate [extracellular space] <-> Xanthosine 5'-phosphate [cytosol]

113. S-Adenosylmethioninamine transport (TCE5314)
   S-Adenosylmethioninamine [cytosol] <-> S-Adenosylmethioninamine [extracellular space]

114. IMP transport (TCE5315)
   IMP [extracellular space] <-> IMP [cytosol]

115. 5-Amino-1-(5-Phospho-D-ribosyl)imidazole-4-carboxamide transport (TCE5316)
   5-Amino-1-(5-Phospho-D-ribosyl)imidazole-4-carboxamide [extracellular space] <-> 5-Amino-1-(5-Phospho-D-ribosyl)imidazole-4-carboxamide [cytosol]

116. D-Fructose 1,6-bisphosphate transport (TCE5317)
   "D-Fructose 1,6-bisphosphate" [cytosol] <-> "D-Fructose 1,6-bisphosphate" [extracellular space]

117. Nicotinate D-ribonucleotide transport (TCE5318)
   Nicotinate D-ribonucleotide [extracellular space] <-> Nicotinate D-ribonucleotide [cytosol]

118. dCMP transport (TCE5319)
   dCMP [extracellular space] <-> dCMP [cytosol]

119. L-sulfolactate transport (cytosol to extracellular) (TCE5504)
   L-sulfolactate [cytosol] -> L-sulfolactate [extracellular space]

120. Putrescine transport (TCE5408)
   Putrescine [extracellular space] <-> Putrescine [cytosol]

121. S-Adenosyl-L-methionine transport (TCE5404)
   S-Adenosyl-L-methionine [cytosol] <-> S-Adenosyl-L-methionine [extracellular space]

122. L-Carnitine transport (TCM1283)
   L-Carnitine [mitochondria] -> L-Carnitine [cytosol]

123. "7,8-Dihydrofolate" transport (TCM1281)
   "7,8-Dihydrofolate" [cytosol] <-> "7,8-Dihydrofolate" [mitochondria]

124. Carnitine-acylcarnitine translocase (occrn) (TCM5048)
   Octanoyl carnitine [cytosol] -> Octanoyl carnitine [mitochondria]
   Genes: dif-1 [WBGene00000996] or slc-25A29 [WBGene00008320]

125. pentaglutamyl folate (THF) transport (TCM0084)
   pentaglutamyl folate (THF) [mitochondria] -> pentaglutamyl folate (THF) [cytosol]

126. Bacterial cardiolipin uptake (DGR0022)
   Cardiolipin (bacteria) [extracellular space] -> Cardiolipin (bacteria) [cytosol]

127. Trehalose transport (TCE5082)
   Trehalose [cytosol] <-> Trehalose [extracellular space]

128. folate transport (TCE5084)
   Folate [cytosol] <-> Folate [extracellular space]
   Genes: folt-1 [WBGene00007388]

129. glucose transport (TCE5085)
   D-Glucose [cytosol] <-> D-Glucose [extracellular space]
   Genes: fdgt-1 [WBGene00019207]

130. Dehydroascorbate transport (TCE0591)
   Dehydroascorbate [extracellular space] <-> Dehydroascorbate [cytosol]

131. Isocitrate transport (TCE5329)
   Isocitrate [extracellular space] <-> Isocitrate [cytosol]

132. Isocitrate and Citrate transport (TCM1047)
   Isocitrate [mitochondria] + Citrate [cytosol] <-> Citrate [mitochondria] + Isocitrate [cytosol]

133. Phosphoenolpyruvate and Citrate transport (TCM1277)
   Phosphoenolpyruvate [mitochondria] + Citrate [cytosol] <-> Phosphoenolpyruvate [cytosol] + Citrate [mitochondria]
   Genes: K11H3.3 [WBGene00010780] or Y37B11A.3 [WBGene00021345]

134. L-Malate and Citrate transport (TCM1285)
   L-Malate [mitochondria] + Citrate [cytosol] <-> L-Malate [cytosol] + Citrate [mitochondria]
   Genes: K11H3.3 [WBGene00010780] or Y37B11A.3 [WBGene00021345]

135. Thiosulfate and L-Malate transport (TCM0212)
   L-Malate [cytosol] + Thiosulfate [mitochondria] <-> Thiosulfate [cytosol] + L-Malate [mitochondria]

136. Sulfite and L-Malate transport (TCM0217)
   L-Malate [cytosol] + Sulfite [mitochondria] <-> Sulfite [cytosol] + L-Malate [mitochondria]

137. 2-Oxoglutarate and L-Malate transport (TCM0109)
   L-Malate [cytosol] + 2-Oxoglutarate [mitochondria] <-> 2-Oxoglutarate [cytosol] + L-Malate [mitochondria]

138. 2-oxoadipate shuttle (cytosol/mitochondria) (TCM5510)
   2-Oxoadipate [cytosol] + 2-Oxoglutarate [mitochondria] <-> 2-Oxoglutarate [cytosol] + 2-Oxoadipate [mitochondria]

139. 2-Oxoadipate transport (TCM1073)
   2-Oxoadipate [mitochondria] -> 2-Oxoadipate [cytosol]

140. 2-Oxoadipate transport (TCE5347)
   2-Oxoadipate [cytosol] + 2-Oxoglutarate [extracellular space] <-> 2-Oxoglutarate [cytosol] + 2-Oxoadipate [extracellular space]

141. 2-Oxoglutarate transport (TCE1121)
   2-Oxoglutarate [extracellular space] <-> 2-Oxoglutarate [cytosol]

142. Phosphate and L-Malate transport (TCM1282)
   L-Malate [cytosol] + Phosphate [mitochondria] <-> Phosphate [cytosol] + L-Malate [mitochondria]

143. Succinate and L-Malate transport (TCM1045)
   L-Malate [cytosol] + Succinate [mitochondria] <-> Succinate [cytosol] + L-Malate [mitochondria]

144. L-Malate and Sulfate transport (TCM0201)
   L-Malate [cytosol] + Sulfate [mitochondria] <-> Sulfate [cytosol] + L-Malate [mitochondria]

145. Sodium and Sulfate transport (TCE0486)
   2 Sodium [extracellular space] + Sulfate [extracellular space] <-> Sulfate [cytosol] + 2 Sodium [cytosol]

146. Sodium and Sulfate transport (TCE0622)
   3 Sodium [extracellular space] + Sulfate [extracellular space] <-> Sulfate [cytosol] + 3 Sodium [cytosol]

147. Fumarate and Sulfate transport (TCM0181)
   Fumarate [cytosol] + Sulfate [mitochondria] <-> Sulfate [cytosol] + Fumarate [mitochondria]

148. Sulfite and Fumarate transport (TCM0139)
   Fumarate [cytosol] + Sulfite [mitochondria] <-> Sulfite [cytosol] + Fumarate [mitochondria]

149. Succinate and Fumarate transport (TCM1043)
   Succinate [cytosol] + Fumarate [mitochondria] -> Fumarate [cytosol] + Succinate [mitochondria]

150. Mixed transport (TCM1071)
   Fumarate [cytosol] + FADH2 [mitochondria] -> FAD [mitochondria] + Succinate [cytosol]

151. Succinate and Phosphate transport (TCM0104)
   Succinate [cytosol] + Phosphate [mitochondria] <-> Phosphate [cytosol] + Succinate [mitochondria]

152. Succinate transport (TCE1159)
   Succinate [extracellular space] <-> Succinate [cytosol]

153. Fumarate transport (TCE1186)
   Fumarate [extracellular space] <-> Fumarate [cytosol]

154. Phosphate and Fumarate transport (TCM0207)
   Fumarate [cytosol] + Phosphate [mitochondria] <-> Phosphate [cytosol] + Fumarate [mitochondria]

155. Thiosulfate and Fumarate transport (TCM0118)
   Thiosulfate [mitochondria] + Fumarate [cytosol] <-> Thiosulfate [cytosol] + Fumarate [mitochondria]

156. Thiosulfate and Sodium transport (TCE0673)
   Thiosulfate [extracellular space] + 3 Sodium [extracellular space] <-> 3 Sodium [cytosol] + Thiosulfate [cytosol]

157. Sulfite transport (TCE5369)
   Sulfite [cytosol] + Sodium [cytosol] <-> Sulfite [extracellular space] + Sodium [extracellular space]

158. Sulfite:ferricytochrome-c oxidoreductase (RMC0054), EC 1.8.3.1
   H2O [cytosol] + Sulfite [cytosol] + 2 Ferricytochrome c [mitochondria] -> Sulfate [cytosol] + 2 H+ [cytosol] + 2 Ferrocytochrome C [mitochondria]
   Genes: suox-1 [WBGene00010397] and (cyc-2.1 [WBGene00017121] or cyc-2.2 [WBGene00013854])

159. Ubiquinol:ferricytochrome-c oxidoreductase (RM02161), EC 1.10.2.2
   Ubiquinol [mitochondria] + 2 Ferricytochrome c [mitochondria] + 2 H+ [mitochondria] <-> 4 H+ [cytosol] + Ubiquinone [mitochondria] + 2 Ferrocytochrome C [mitochondria]
   Genes: isp-1 [WBGene00002162] and CYTB [WBGene00000829] and cyc-1 [WBGene00000869] and (ucr-2.3 [WBGene00020757] or ucr-2.1 [WBGene00012158] or ucr-2.2 [WBGene00011679]) and T27E9.2 [WBGene00012094] and T02H6.11 [WBGene00020181] and (F45H10.2 [WBGene00009739] or R07E4.3 [WBGene00019937]) and ucr-11 [WBGene00019007] and (cyc-2.1 [WBGene00017121] or cyc-2.2 [WBGene00013854])

160. Ferrocytochrome-c:oxygen oxidoreductase (RM00081), EC 1.9.3.1
   O2 [mitochondria] + 8 H+ [mitochondria] + 4 Ferrocytochrome C [mitochondria] -> 2 H2O [mitochondria] + 4 Ferricytochrome c [mitochondria] + 4 H+ [cytosol]
   Genes: ctc-1 [WBGene00010964] and COX2 [WBGene00010965] and COX3 [WBGene00010962] and cox-5B [WBGene00000371] and cox-5A [WBGene00012553] and cox-6A [WBGene00006519] and cox-6B [WBGene00022170] and cox-6C [WBGene00017926] and cox-7C [WBGene00009161] and cox-4 [WBGene00012354] and (cyc-2.1 [WBGene00017121] or cyc-2.2 [WBGene00013854])

161. Quinolinate transport (TCE5341)
   Sulfate [cytosol] + Quinolinate [extracellular space] <-> Quinolinate [cytosol] + Sulfate [extracellular space]

162. Quinolinate transport (TCM1042)
   Quinolinate [cytosol] <-> Quinolinate [mitochondria]

163. Sulfate transport (TCE1127)
   Sulfate [extracellular space] -> Sulfate [cytosol]

164. Sulfate and Chloride transport (TCE0611)
   2 Sulfate [extracellular space] + Chloride [cytosol] -> Chloride [extracellular space] + 2 Sulfate [cytosol]

165. Bicarbonate and Chloride transport (TCE0342)
   Chloride [extracellular space] + 2 Bicarbonate [cytosol] -> Chloride [cytosol] + 2 Bicarbonate [extracellular space]

166. L-Cysteate transport (TCE5338)
   L-Cysteate [extracellular space] + 2 Sodium [extracellular space] + Chloride [extracellular space] <-> L-Cysteate [cytosol] + 2 Sodium [cytosol] + Chloride [cytosol]

167. Bicarbonate and Chloride transport (TCE0602)
   Bicarbonate [extracellular space] + Chloride [cytosol] <-> Chloride [extracellular space] + Bicarbonate [cytosol]

168. chloride uptake with hydroxide exchange (TCE5501)
   2 Chloride [extracellular space] + hydroxide ion [cytosol] -> 2 Chloride [cytosol] + hydroxide ion [extracellular space]

169. "5,6,7,8-Tetrahydrofolate" and hydroxide ion transport (TCE0621)
   hydroxide ion [cytosol] + "5,6,7,8-Tetrahydrofolate" [extracellular space] <-> "5,6,7,8-Tetrahydrofolate" [cytosol] + hydroxide ion [extracellular space]

170. 5-Formyltetrahydrofolate and hydroxide ion transport (TCE0709)
   hydroxide ion [cytosol] + 5-Formyltetrahydrofolate [extracellular space] <-> 5-Formyltetrahydrofolate [cytosol] + hydroxide ion [extracellular space]

171. hydroxide transport (TCE5036)
   hydroxide ion [cytosol] <-> hydroxide ion [extracellular space]

172. trans-4-Hydroxycinnamate transport (TCE5344)
   trans-4-Hydroxycinnamate [cytosol] + hydroxide ion [extracellular space] <-> hydroxide ion [cytosol] + trans-4-Hydroxycinnamate [extracellular space]

173. "5,6,7,8-Tetrahydrofolate" transport (TCM1290)
   "5,6,7,8-Tetrahydrofolate" [cytosol] <-> "5,6,7,8-Tetrahydrofolate" [mitochondria]

174. Bicarbonate and Chloride transport (TCE0457)
   2 Chloride [extracellular space] + Bicarbonate [cytosol] -> 2 Chloride [cytosol] + Bicarbonate [extracellular space]

175. Bilirubin beta-diglucuronide and Bicarbonate transport (TCE0658)
   Bicarbonate [cytosol] + Bilirubin beta-diglucuronide [extracellular space] <-> Bicarbonate [extracellular space] + Bilirubin beta-diglucuronide [cytosol]

176. Bicarbonate and Cholate transport (TCE0785)
   Cholate [extracellular space] + Bicarbonate [cytosol] <-> Cholate [cytosol] + Bicarbonate [extracellular space]

177. Cholate transport (TCE0707)
   H2O [cytosol] + ATP [cytosol] + Cholate [cytosol] -> Cholate [extracellular space] + H+ [cytosol] + ADP [cytosol] + Phosphate [cytosol]

178. Sodium and Cholate transport (TCE0399)
   Cholate [extracellular space] + 2 Sodium [extracellular space] -> 2 Sodium [cytosol] + Cholate [cytosol]

179. Bicarbonate and Bilirubin transport (TCE0536)
   Bilirubin [extracellular space] + Bicarbonate [cytosol] <-> Bilirubin [cytosol] + Bicarbonate [extracellular space]

180. Bicarbonate and Prostaglandin D2 transport (TCE0729)
   Bicarbonate [cytosol] + Prostaglandin D2 [extracellular space] <-> Bicarbonate [extracellular space] + Prostaglandin D2 [cytosol]

181. Phosphoenolpyruvate transport (TCE5342)
   Phosphoenolpyruvate [cytosol] + Bicarbonate [extracellular space] <-> Bicarbonate [cytosol] + Phosphoenolpyruvate [extracellular space]

182. Iodide and Chloride transport (TCE0459)
   Chloride [extracellular space] + 2 Iodide [cytosol] -> 2 Iodide [extracellular space] + Chloride [cytosol]

183. iodide transport (TCE5502)
   Iodide [extracellular space] <-> Iodide [cytosol]

184. L-Malate transport (TCE1161)
   L-Malate [extracellular space] <-> L-Malate [cytosol]

185. N6,N6,N6-Trimethyl-L-lysine transport (TCE5328)
   N6,N6,N6-Trimethyl-L-lysine [cytosol] <-> N6,N6,N6-Trimethyl-L-lysine [extracellular space]

186. L-Phenylalanine transport (TCE0758)
   L-Phenylalanine [extracellular space] <-> L-Phenylalanine [cytosol]

187. L-Phenylalanine transport (TCM1075)
   L-Phenylalanine [mitochondria] <-> L-Phenylalanine [cytosol]

188. 6,7-Dihydrobiopterin transport (TCE5325)
   "6,7-Dihydrobiopterin" [cytosol] <-> "6,7-Dihydrobiopterin" [extracellular space]

189. Tetrahydrobiopterin transport (TCE5324)
   Tetrahydrobiopterin [cytosol] <-> Tetrahydrobiopterin [extracellular space]

190. Dodecanoate (n-C12:0) transport (TCE5327)
   Dodecanoate (n-C12:0) [cytosol] <-> Dodecanoate (n-C12:0) [extracellular space]

191. L-Kynurenine transport (TCE5326)
   L-Kynurenine [extracellular space] <-> L-Kynurenine [cytosol]

192. Retinal transport (TCE5321)
   Retinal [cytosol] <-> Retinal [extracellular space]

193. 5-Methylthioadenosine transport (TCE5320)
   5-Methylthioadenosine [extracellular space] <-> 5-Methylthioadenosine [cytosol]

194. Pyridoxal 5'-phosphate transport (TCE5323)
   Pyridoxal 5'-phosphate [extracellular space] <-> Pyridoxal 5'-phosphate [cytosol]

195. Pyridoxal 5'-phosphate transport (TCM0062)
   Pyridoxal 5'-phosphate [cytosol] <-> Pyridoxal 5'-phosphate [mitochondria]

196. sn-Glycero-3-phosphocholine transport (TCE5322)
   sn-Glycero-3-phosphocholine [extracellular space] <-> sn-Glycero-3-phosphocholine [cytosol]

197. NADH:ubiquinone oxidoreductase (RMC0007), EC 1.6.5.3, 1.6.99.3
   Ubiquinone [mitochondria] + NADH [mitochondria] + H+ [cytosol] -> NAD+ [mitochondria] + Ubiquinol [mitochondria]
   Genes: nduo-1 [WBGene00010959] and ND2 [WBGene00010961] and ND3 [WBGene00010966] and ND4 [WBGene00010963] and ND5 [WBGene00010967] and ND6 [WBGene00010957] and ND4L [WBGene00010958] and nduv-2 [WBGene00009992] and (gas-1 [WBGene00001520] or nduf-2.2 [WBGene00006463]) and nuo-2 [WBGene00020417] and nuo-1 [WBGene00003831] and nuo-5 [WBGene00021562] and nduf-7 [WBGene00012376] and ndus-8 [WBGene00020636] and lpd-5 [WBGene00003061] and nduf-5 [WBGene00021839] and nduf-6 [WBGene00009051] and ndua-1 [WBGene00009294] and ndua-2 [WBGene00013406] and ndua-5 [WBGene00007880] and nuo-3 [WBGene00013308] and ndua-7 [WBGene00009740] and ndua-8 [WBGene00021849] and nduf-9 [WBGene00021800] and nuo-4 [WBGene00019401] and (ndab-2 [WBGene00018151] or ndab-1 [WBGene00013237]) and ndua-13 [WBGene00016393] and ndub-2 [WBGene00009712] and ndub-3 [WBGene00007684] and nuo-6 [WBGene00012166] and ndub-5 [WBGene00016118] and ndub-6 [WBGene00014086] and ndub-7 [WBGene00008414] and ndub-8 [WBGene00013094] and C16A3.5 [WBGene00015810] and ndub-10 [WBGene00010326] and nduc-2 [WBGene00022169] and ndub-11 [WBGene00018361]

198. NADH:ubiquinone oxidoreductase (RMC0006), EC 1.6.5.3, 1.6.99.3
   Ubiquinone [mitochondria] + NADH [mitochondria] + 5 H+ [mitochondria] -> NAD+ [mitochondria] + Ubiquinol [mitochondria] + 4 H+ [cytosol]
   Genes: nduo-1 [WBGene00010959] and ND2 [WBGene00010961] and ND3 [WBGene00010966] and ND4 [WBGene00010963] and ND5 [WBGene00010967] and ND6 [WBGene00010957] and ND4L [WBGene00010958] and nduv-2 [WBGene00009992] and (gas-1 [WBGene00001520] or nduf-2.2 [WBGene00006463]) and nuo-2 [WBGene00020417] and nuo-1 [WBGene00003831] and nuo-5 [WBGene00021562] and nduf-7 [WBGene00012376] and ndus-8 [WBGene00020636] and lpd-5 [WBGene00003061] and nduf-5 [WBGene00021839] and nduf-6 [WBGene00009051] and ndua-1 [WBGene00009294] and ndua-2 [WBGene00013406] and ndua-5 [WBGene00007880] and nuo-3 [WBGene00013308] and ndua-7 [WBGene00009740] and ndua-8 [WBGene00021849] and nduf-9 [WBGene00021800] and nuo-4 [WBGene00019401] and (ndab-2 [WBGene00018151] or ndab-1 [WBGene00013237]) and ndua-13 [WBGene00016393] and ndub-2 [WBGene00009712] and ndub-3 [WBGene00007684] and nuo-6 [WBGene00012166] and ndub-5 [WBGene00016118] and ndub-6 [WBGene00014086] and ndub-7 [WBGene00008414] and ndub-8 [WBGene00013094] and C16A3.5 [WBGene00015810] and ndub-10 [WBGene00010326] and nduc-2 [WBGene00022169] and ndub-11 [WBGene00018361]